# Flagellar assembly - Burkholderia thailandensis 2002721723
KEGG pathway btq02040
Organism: Burkholderia thailandensis 2002721723 (Prokaryotes > Bacteria > Betaproteobacteria > Burkholderia)
The steps and any description are KEGG's general ones. This genome's genes are matched to them by orthology.
Class: Cellular Processes > Cell motility

Genes:
- fliE (BTQ_226): flagellar hook-basal body complex protein FliE [K02408]
- BTQ_3460: flagellar hook-basal body complex FliE family protein [K02408]
- fliF (BTQ_225): flagellar M-ring protein FliF [K02409]
- fliF (BTQ_3461): flagellar M-ring protein FliF [K02409]
- fliG (BTQ_224): flagellar motor switch protein FliG [K02410]
- BTQ_3462: fliG C-terminal domain protein [K02410]
- BTQ_223: flagellar assembly FliH family protein [K02411]
- BTQ_3463: flagellar assembly FliH family protein [K02411]
- fliI (BTQ_222): flagellar protein export ATPase FliI [K02412; EC 7.4.2.8]
- BTQ_3464: ATPase FliI/YscN family protein [K02412; EC 7.4.2.8]
- fliJ (BTQ_221): flagellar export protein FliJ [K02413]
- BTQ_220: flagellar hook-length control FliK family protein [K02414]
- BTQ_3469: flagellar hook-length control FliK family protein [K02414]
- BTQ_45: flagellar basal body-associated FliL family protein [K02415]
- fliM (BTQ_46): flagellar motor switch protein FliM [K02416]
- BTQ_3459: surface presentation of antigens family protein [K02416]
- fliN (BTQ_47): flagellar motor switch protein FliN [K02417]
- fliN (BTQ_3458): flagellar motor switch protein FliN [K02417]
- fliO (BTQ_48): flagellar biosynthetic protein FliO [K02418]
- fliP (BTQ_49): flagellar biosynthetic protein FliP [K02419]
- BTQ_3457: fliP family protein [K02419]
- fliQ (BTQ_50): flagellar biosynthetic protein FliQ [K02420]
- BTQ_3456: bacterial export s, 3 family protein [K02420]
- fliR (BTQ_51): flagellar biosynthetic protein FliR [K02421]
- BTQ_3455: bacterial export s, 1 family protein [K02421]
- flhA (BTQ_3109): flagellar biosynthesis protein FlhA [K02400]
- flhA (BTQ_3453): flagellar biosynthesis protein FlhA [K02400]
- flhB (BTQ_3110): flagellar biosynthetic protein FlhB [K02401]
- BTQ_3454: flhB HrpN YscU SpaS family protein [K02401]
- flgA (BTQ_263): flagella basal body P-ring formation protein FlgA [K02386]
- flgA (BTQ_3474): flagella basal body P-ring formation protein FlgA [K02386]
- flgB (BTQ_264): flagellar basal-body rod protein FlgB [K02387]
- flgB (BTQ_3476): flagellar basal-body rod protein FlgB [K02387]
- flgC (BTQ_265): flagellar basal-body rod protein FlgC [K02388]
- flgC (BTQ_3477): flagellar basal-body rod protein FlgC [K02388]
- BTQ_266: flagellar hook capping - N-terminal region family protein [K02389]
- BTQ_3478: flagellar hook capping - N-terminal region family protein [K02389]
- BTQ_267: flagellar hook-basal body family protein [K02390]
- BTQ_3479: flagellar hook-basal body family protein [K02390]
- flgF (BTQ_268): flagellar basal-body rod protein FlgF [K02391]
- BTQ_3480: flagellar hook-basal body family protein [K02391]
- flgF (BTQ_269): flagellar basal-body rod protein FlgF [K02392]
- flgG (BTQ_3481): flagellar basal-body rod protein FlgG [K02392]
- BTQ_270: flagellar L-ring family protein [K02393]
- BTQ_3482: flagellar L-ring family protein [K02393]
- BTQ_271: flagellar P-ring family protein [K02394]
- BTQ_3483: flagellar P-ring family protein [K02394]
- flgJ (BTQ_272): flagellar rod assembly protein/muramidase FlgJ [K02395]
- BTQ_3475: mannosyl-glycoendo-beta-N-acetylglucosaminidase family protein [K02395]
- BTQ_3484: rod binding family protein [K02395]
- flgK (BTQ_274): flagellar hook-associated protein FlgK [K02396]
- flgK (BTQ_3485): flagellar hook-associated protein FlgK [K02396]
- flgL (BTQ_275): flagellar hook-associated protein 3 [K02397]
- flgL (BTQ_3486): flagellar hook-associated protein 3 [K02397]
- BTQ_3442: bacterial flagellin C-terminal helical region family protein [K02406]
- BTQ_3139: hypothetical protein [K02406]
- BTQ_4830: flagellar hook-associated family protein [K02407]
- BTQ_3140: flagellar hook-associated family protein [K02407]
- BTQ_3466: flagellar hook-associated family protein [K02407]
- fliS (BTQ_227): flagellar protein FliS [K02422]
- fliS (BTQ_3467): flagellar protein FliS [K02422]
- BTQ_228: flagellar FliT family protein [K02423]
- BTQ_3141: flagellar FliT family protein [K02423]
- motA (BTQ_3125): flagellar motor stator protein MotA [K02556]
- motA (BTQ_3443): flagellar motor stator protein MotA [K02556]
- motB (BTQ_3124): motility protein B [K02557]
- BTQ_3444: ompA family protein [K02557]
- flgM (BTQ_262): flagellar biosynthesis anti-sigma factor FlgM [K02398]
- flgM (BTQ_3472): flagellar biosynthesis anti-sigma factor FlgM [K02398]
- BTQ_261: flgN family protein [K02399]
- BTQ_3473: flgN family protein [K02399]
- BTQ_2373: bacterial extracellular solute-binding s, 3 family protein [K02424]
- BTQ_1509: bacterial extracellular solute-binding s, 3 family protein [K02424]
- BTQ_108: RNA polymerase sigma factor, sigma-70 family protein [K03086]
- rpoD (BTQ_3914): RNA polymerase sigma factor RpoD [K03086]
- BTQ_2570: flagellar transcriptional activator family protein [K02403]
- BTQ_3127: flagellar transcriptional activator family protein [K02403]
- flhC (BTQ_3126): flagellar transcriptional regulator FlhC [K02402]
- rpoN (BTQ_507): RNA polymerase sigma-54 factor [K03092]
- fliA (BTQ_3106): RNA polymerase sigma factor for flagellar operon [K02405]
- BTQ_3471: RNA polymerase sigma factor, FliA/WhiG family protein [K02405]
